AGORA2 Rhodococcus erythropolis SK121: Nucleotide salvage pathway
Organism: Rhodococcus erythropolis SK121
4 reactions and 5 genes.

1. Adenine Phosphoribosyltransferase (ADPT), EC 2.4.2.7, 2.4.2.8
   Adenine + 5-Phospho-alpha-D-ribose 1-diphosphate => AMP + Diphosphate  (cytosol)
   Genes: RHOER0001_RS17240

2. Guanine Phosphoribosyltransferase (GUAPRT), EC 2.4.2.22, 2.4.2.7, 2.4.2.8
   Guanine + 5-Phospho-alpha-D-ribose 1-diphosphate => GMP + Diphosphate  (cytosol)
   Genes: RHOER0001_RS07245

3. Hypoxanthine Phosphoribosyltransferase (Hypoxanthine) (HXPRT), EC 2.4.2.8
   Hypoxanthine + 5-Phospho-alpha-D-ribose 1-diphosphate => IMP + Diphosphate  (cytosol)
   Genes: RHOER0001_RS07245

4. uracil phosphoribosyltransferase (UPPRT), EC 2.4.2.9
   5-Phospho-alpha-D-ribose 1-diphosphate + uracil => Diphosphate + UMP  (cytosol)
   Genes: RHOER0001_RS24200 and (RHOER0001_RS29825 or RHOER0001_RS24200 or RHOER0001_RS05460)